AGORA2 Clostridium botulinum B str Eklund 17B: Sulfur metabolism
Organism: Clostridium botulinum B str Eklund 17B
6 reactions and 16 genes.

1. thiol-containing-reductant:hydroperoxide oxidoreductase (H2O2OR)
   2 Aryl thiol + Hydroperoxide ⇌ H2O + alcohol + Oxidized thiol-containing reductant (R-S-S-R)  (cytosol)
   Genes: WP_012424515.1

2. S-Methyl-3-phospho-1-thio-D-glycerate phosphohydrolase (MPTGPH)
   H2O + S-Methyl-3-phospho-1-thio-D-glycerate ⇌ H+ + S-Methyl-1-thio-D-glycerate + phosphate  (cytosol)
   Genes: CB17B_RS05150

3. thiocyanate aminohydrolase (TCAH)
   H2O + 2 H+ + thiocyanate ⇌ Carbonyl sulfide + Ammonium  (cytosol)
   Genes: CB17B_RS03070

4. Thioredoxin reductase (EC 1.8.1.9) (TRDRr)
   H+ + NADPH + Oxidized thioredoxin ⇌ NADP+ + Reduced thioredoxin  (cytosol)
   Genes: WP_012423991.1 or WP_012422997.1 or WP_012424223.1 or CB17B_RS01015 or CB17B_RS15365 or CB17B_RS12180

5. Thiosulfate thiol sulfurtransferase (TSULST)
   2 Reduced glutathione + thiosulfate(2-) ⇌ Oxidized glutathione + Hydrogen sulfide + Sulfite  (cytosol)
   Genes: WP_012423708.1 or CB17B_RS17185 or WP_012424504.1 or CB17B_RS11245 or CB17B_RS05675 or CB17B_RS03730

6. Sulfite reductase (ferredoxin) (FXXRDO), EC 1.8.7.1
   3 Oxidized ferredoxin + 3 H2O + Hydrogen sulfide ⇌ 3 Reduced ferredoxin + 2 H+ + Sulfite  (cytosol)
   Genes: CB17B_RS04350